One subsystem of AGORA2 Mycobacterium abscessus 5S 0921, a genome-scale metabolic model of Mycobacterium abscessus 5S 0921, version 2.01: 26 reactions and 45 genes.
Reactions are grouped by the subsystem they have in other AGORA2 strains.

1. ATP synthase (four protons for one ATP), EC 3.6.3.14
   ADP [cytoplasm] + 4 H+ [extracellular] + phosphate [cytoplasm] -> ATP [cytoplasm] + H2O [cytoplasm] + 3 H+ [cytoplasm]
   Genes: HK06_RS20025 and unknown genes and HK06_RS20020 and unknown genes and HK06_RS20015 and HK06_RS20010

2. cytochrome-c oxidase (2 protons), EC 1.9.3.1
   2 Ferrocytochrome C + 2 H+ + 0.5 O2 -> 2 Ferricytochrome c + H2O  (cytoplasm)
   Genes: HK06_RS17795 or HK06_RS14700 or HK06_RS08445 or HK06_RS21945 or HK06_RS17755

3. cytochrome-c oxidase (H+/e- = 2), EC 1.9.3.1
   2 Ferrocytochrome C [cytoplasm] + 6 H+ [cytoplasm] + 0.5 O2 [cytoplasm] -> 2 Ferricytochrome c [cytoplasm] + H2O [cytoplasm] + 4 H+ [extracellular]
   Genes: HK06_RS17795 and (HK06_RS14700 or HK06_RS21945 or HK06_RS08445) and HK06_RS17755 and unknown gene

4. cytochrome oxidase bd (ubiquinol-8: 2 protons), EC 1.10.3.14
   2 H+ [cytoplasm] + 0.5 O2 [cytoplasm] + Ubiquinol-8 [cytoplasm] -> H2O [cytoplasm] + 2 H+ [extracellular] + Ubiquinone-8 [cytoplasm]
   Genes: 1001732.3.2214_17.peg or 1001732.3.2215_19.peg

5. FMNH2-dependent monooxygenase, EC 1.14.14.5
   Reduced FMN + Isethionic acid + O2 -> FMN + glycolaldehyde + H2O + H+ + Sulfite  (cytoplasm)
   Genes: HK06_RS16805

6. FMNH2-dependent monooxygenase (methanesulfonate), EC 1.14.14.34, 1.14.14.5, 1.14.14.
   Reduced FMN + methanesulfonate + O2 -> formaldehyde + FMN + H2O + H+ + Sulfite  (cytoplasm)
   Genes: HK06_RS16805

7. FMNH2-dependent monooxygenase (ethanesulfonate)
   ethanesulfonate + Reduced FMN + O2 -> Acetaldehyde + FMN + H2O + H+ + Sulfite  (cytoplasm)
   Genes: HK06_RS16805

8. FMNH2-dependent monooxygenase (butanesulfonate), EC 1.14.14.5
   butanesulfonate + Reduced FMN + O2 -> Butanal + FMN + H2O + H+ + Sulfite  (cytoplasm)
   Genes: HK06_RS16805

9. FMN-dependent monooxygenase (hexanesulfonate)
   Reduced FMN + hexanesulfonate + O2 -> FMN + H2O + H+ + hexanal + Sulfite  (cytoplasm)
   Genes: HK06_RS16805

10. FMNH2-dependent monooxygenase (sulfoacetate)
   Reduced FMN + O2 + sulfoacetate -> FMN + glyoxylate + H2O + H+ + Sulfite  (cytoplasm)
   Genes: HK06_RS16805

11. ferredoxin oxidoreductase, EC 1.18.1.2
   Reduced ferredoxin + NADP+ <-> Oxidized ferredoxin + H+ + NADPH  (cytoplasm)
   Genes: HK06_RS11445 or HK06_RS03955 or HK06_RS11660 or HK06_RS07560

12. hydrogenase (ubiquinone-8: 2 protons), EC 1.12.99.6
   Hydrogen [cytoplasm] + 2 H+ [cytoplasm] + Ubiquinone-8 [cytoplasm] -> 2 H+ [extracellular] + Ubiquinol-8 [cytoplasm]
   Genes: unknown genes and HK06_RS14635 and unknown genes

13. NADH dehydrogenase (ubiquinone-8 ), EC 1.6.5.3
   H+ + NADH + Ubiquinone-8 -> NAD+ + Ubiquinol-8  (cytoplasm)
   Genes: HK06_RS03815 or HK06_RS21625 or HK06_RS15840

14. NADH dehydrogenase (ubiquinone-8 & 3.5 protons), EC 1.6.5.3
   4.5 H+ [cytoplasm] + NADH [cytoplasm] + Ubiquinone-8 [cytoplasm] -> 3.5 H+ [extracellular] + NAD+ [cytoplasm] + Ubiquinol-8 [cytoplasm]
   Genes: HK06_RS17275 or (HK06_RS17210 and HK06_RS17200 and HK06_RS17190 and HK06_RS17205 and HK06_RS17230 and HK06_RS17165 and HK06_RS17220 and HK06_RS17185 and HK06_RS17175 and HK06_RS17225 and HK06_RS17195 and HK06_RS17170 and HK06_RS17215 and HK06_RS17180)

15. nitrite Reductase (NADH), EC 1.7.1.15
   5 H+ + 3 NADH + Nitrite -> 2 H2O + 3 NAD+ + Ammonium  (cytoplasm)
   Genes: 1001732.3.3696_52.peg or 1001732.3.3697_49.peg

16. Nitrite reductase (NADP), EC 1.7.1.4
   5 H+ + 3 NADPH + Nitrite -> 2 H2O + 3 NADP+ + Ammonium  (cytoplasm)
   Genes: 1001732.3.3696_52.peg or 1001732.3.3697_49.peg

17. Cytochrome oxidase, proton pump (Menaquinol), EC 1.10.3.12
   4 H+ [cytoplasm] + Menaquinol 8 [cytoplasm] + 0.5 O2 [cytoplasm] -> H2O [cytoplasm] + 4 H+ [extracellular] + Menaquinone 8 [cytoplasm]
   Genes: 1001732.3.1557_5.peg or 1001732.3.1558_8.peg or 1001732.3.1566_7.peg or 1001732.3.2201_6.peg or 1001732.3.2338_7.peg or 1001732.3.3474_6.peg or 1001732.3.712_6.peg

18. NADH dehydrogenase (menaquinone-8 & 0 protons), EC 1.6.5.3
   H+ + Menaquinone 8 + NADH -> Menaquinol 8 + NAD+  (cytoplasm)
   Genes: HK06_RS21625 or HK06_RS03815 or HK06_RS15840

19. cytochrome oxidase bd (menaquinol-8: 2 protons), EC 1.10.3.12
   2 H+ [cytoplasm] + Menaquinol 8 [cytoplasm] + 0.5 O2 [cytoplasm] -> H2O [cytoplasm] + 2 H+ [extracellular] + Menaquinone 8 [cytoplasm]
   Genes: 1001732.3.2214_17.peg or 1001732.3.2215_19.peg

20. NADH dehydrogenase (menaquinone-8 & 2 protons), EC 1.6.5.3
   3 H+ [cytoplasm] + Menaquinone 8 [cytoplasm] + NADH [cytoplasm] -> 2 H+ [extracellular] + Menaquinol 8 [cytoplasm] + NAD+ [cytoplasm]
   Genes: HK06_RS17275

21. Dimethyl sulfoxide reductase (Menaquinol 8), EC 1.8.5.3
   Dimethyl sulfoxide + Menaquinol 8 -> Dimethyl sulfide + H2O + Menaquinone 8  (cytoplasm)
   Genes: unknown genes and HK06_RS17150

22. Trimethylamine N-oxide reductase (menaquinol 8), EC 1.6.6.9
   H+ + Menaquinol 8 + Trimethylamine N-oxide -> H2O + Menaquinone 8 + trimethylamine  (cytoplasm)
   Genes: unknown gene and HK06_RS17150 and unknown gene

23. Dimethyl sulfoxide reductase (Demethylmenaquinol 8), EC 1.8.5.3
   2-Demethylmenaquinol 8 + Dimethyl sulfoxide -> 2-Demethylmenaquinone 8 + Dimethyl sulfide + H2O  (cytoplasm)
   Genes: HK06_RS17150 and unknown genes

24. NADH dehydrogenase (demethylmenaquinone-8 & 2.8 protons), EC 1.6.5.3
   2-Demethylmenaquinone 8 [cytoplasm] + 3.8 H+ [cytoplasm] + NADH [cytoplasm] -> 2-Demethylmenaquinol 8 [cytoplasm] + 2.8 H+ [extracellular] + NAD+ [cytoplasm]
   Genes: HK06_RS17275

25. Trimethylamine N-oxide reductase (demethylmenaquinol 8), EC 1.6.6.9
   2-Demethylmenaquinol 8 + H+ + Trimethylamine N-oxide -> 2-Demethylmenaquinone 8 + H2O + trimethylamine  (cytoplasm)
   Genes: unknown genes and HK06_RS17150

26. NADH dehydrogenase (demethylmenaquinone-8 & 0 protons), EC 1.6.5.3
   2-Demethylmenaquinone 8 + H+ + NADH -> 2-Demethylmenaquinol 8 + NAD+  (cytoplasm)
   Genes: HK06_RS15840 or HK06_RS21625 or HK06_RS03815

Subsystem: Respiration